A KEGG organism pathway
Organism: Mesomycoplasma dispar (Prokaryotes > Bacteria > Mycoplasmatota > Mesomycoplasma)
The steps and any description are KEGG's general ones. This genome's genes are matched to them by orthology.

## Reaction sequence 1
(1) Glycerone phosphate <=> D-Glyceraldehyde 3-phosphate. D-Glyceraldehyde 3-phosphate <=> Glycerone phosphate (R01015, EC 5.3.1.1). Catalysed by triosephosphate isomerase (TIM): MDIS_03810.
(2) D-Glyceraldehyde 3-phosphate <=> 3-Phospho-D-glyceroyl phosphate. D-Glyceraldehyde 3-phosphate + Orthophosphate + NAD+ <=> 3-Phospho-D-glyceroyl phosphate + NADH + H+ (R01061, EC 1.2.1.12). Catalysed by glyceraldehyde 3-phosphate dehydrogenase (phosphorylating): MDIS_00115.
(3) 3-Phospho-D-glyceroyl phosphate <=> 3-Phospho-D-glycerate. ATP + 3-Phospho-D-glycerate <=> ADP + 3-Phospho-D-glyceroyl phosphate (R01512, EC 2.7.2.3). Catalysed by phosphoglycerate kinase: MDIS_02805.
(4) 3-Phospho-D-glycerate <=> 2-Phospho-D-glycerate. 2-Phospho-D-glycerate <=> 3-Phospho-D-glycerate (R01518, EC 5.4.2.12). Catalysed by 2,3-bisphosphoglycerate-independent phosphoglycerate mutase: MDIS_03160.
(5) 2-Phospho-D-glycerate <=> Phosphoenolpyruvate. 2-Phospho-D-glycerate <=> Phosphoenolpyruvate + H2O (R00658, EC 4.2.1.11). Catalysed by enolase 1/2/3: MDIS_03630.
(6) Phosphoenolpyruvate <=> Pyruvate. ATP + Pyruvate <=> ADP + Phosphoenolpyruvate (R00200, EC 2.7.1.40). Catalysed by pyruvate kinase: MDIS_00915.

## Reaction sequence 2
(1) Acetyl-CoA <=> Acetyl phosphate. Acetyl-CoA + Orthophosphate <=> CoA + Acetyl phosphate (R00230, EC 2.3.1.8). Catalysed by phosphate acetyltransferase: MDIS_02210.
(2) Acetyl phosphate <=> Acetate. ATP + Acetate <=> ADP + Acetyl phosphate (R00315, EC 2.7.2.1). Catalysed by acetate kinase: MDIS_02205.

## Reaction sequence 3 (genes listed for only part of it)
(1) alpha-D-Glucose <=> alpha-D-Glucose 6-phosphate. Reaction R01786 or R02189 or R09085. No gene is listed for this step.
(2) alpha-D-Glucose 6-phosphate <=> D-Fructose 6-phosphate (R13199, EC 5.3.1.9). Catalysed by glucose-6-phosphate isomerase: MDIS_03515.
(3) D-Fructose 6-phosphate <=> D-Fructose 1,6-bisphosphate. ATP + D-Fructose 6-phosphate <=> ADP + D-Fructose 1,6-bisphosphate (R00756, EC 2.7.1.11). Catalysed by 6-phosphofructokinase 1: MDIS_03415.
(4) D-Fructose 1,6-bisphosphate <=> Glycerone phosphate + D-Glyceraldehyde 3-phosphate (R01068, EC 4.1.2.13). Catalysed by fructose-bisphosphate aldolase, class II: MDIS_00070.
(5) Glycerone phosphate <=> D-Glyceraldehyde 3-phosphate. Reaction R01015 (MDIS_03810), as in step 1 of reaction sequence 1.
(6) D-Glyceraldehyde 3-phosphate <=> 3-Phospho-D-glyceroyl phosphate. Reaction R01061 (MDIS_00115), as in step 2 of reaction sequence 1.
(7) 3-Phospho-D-glyceroyl phosphate <=> 3-Phospho-D-glycerate. Reaction R01512 (MDIS_02805), as in step 3 of reaction sequence 1.
(8) 3-Phospho-D-glycerate <=> 2-Phospho-D-glycerate. Reaction R01518 (MDIS_03160), as in step 4 of reaction sequence 1.
(9) 2-Phospho-D-glycerate <=> Phosphoenolpyruvate. Reaction R00658 (MDIS_03630), as in step 5 of reaction sequence 1.
(10) Phosphoenolpyruvate <=> Pyruvate. Reaction R00200 (MDIS_00915), as in step 6 of reaction sequence 1.

## Reaction sequence 4 (genes listed for only part of it)
(1) CO2 + D-Ribulose 1,5-bisphosphate <=> 3-Phospho-D-glycerate. Reaction R00024. No gene is listed for this step.
(2) 3-Phospho-D-glycerate <=> 3-Phospho-D-glyceroyl phosphate. Reaction R01512 (MDIS_02805), as in step 3 of reaction sequence 1.
(3) 3-Phospho-D-glyceroyl phosphate <=> D-Glyceraldehyde 3-phosphate. Reaction R01061 (MDIS_00115), as in step 2 of reaction sequence 1.
(4) D-Glyceraldehyde 3-phosphate <=> Glycerone phosphate. Reaction R01015 (MDIS_03810), as in step 1 of reaction sequence 1.
(5) D-Glyceraldehyde 3-phosphate + Glycerone phosphate <=> D-Fructose 1,6-bisphosphate. Reaction R01068 (MDIS_00070), as in step 4 of reaction sequence 3.
(6) D-Fructose 1,6-bisphosphate <=> D-Fructose 6-phosphate. Reaction R00762. No gene is listed for this step.
(7) D-Fructose 6-phosphate + D-Glyceraldehyde 3-phosphate <=> D-Erythrose 4-phosphate + D-Xylulose 5-phosphate (R01067, EC 2.2.1.1). Catalysed by transketolase: MDIS_00840, MDIS_02450.
(8) D-Erythrose 4-phosphate + Glycerone phosphate <=> Sedoheptulose 1,7-bisphosphate. Sedoheptulose 1,7-bisphosphate <=> Glycerone phosphate + D-Erythrose 4-phosphate (R01829, EC 4.1.2.13). Catalysed by fructose-bisphosphate aldolase, class II: MDIS_00070.
(9) From the product of step 7: D-Erythrose 4-phosphate + D-Fructose 6-phosphate <=> Sedoheptulose 7-phosphate + D-Glyceraldehyde 3-phosphate. Reaction R08575. No gene is listed for this step.
(10) From the product of step 8: Sedoheptulose 1,7-bisphosphate <=> Sedoheptulose 7-phosphate. Reaction R01845. No gene is listed for this step.
(11) Sedoheptulose 7-phosphate + D-Glyceraldehyde 3-phosphate <=> D-Ribose 5-phosphate + D-Xylulose 5-phosphate (R01641, EC 2.2.1.1). Catalysed by transketolase: MDIS_00840, MDIS_02450.
(12) D-Ribose 5-phosphate <=> D-Ribulose 5-phosphate (R01056, EC 5.3.1.6). Catalysed by ribose 5-phosphate isomerase B: MDIS_00795.
(13) From the product of step 11: D-Xylulose 5-phosphate <=> D-Ribulose 5-phosphate. D-Ribulose 5-phosphate <=> D-Xylulose 5-phosphate (R01529, EC 5.1.3.1). Catalysed by ribulose-phosphate 3-epimerase: MDIS_00805, MDIS_03635.
(14) D-Ribulose 5-phosphate <=> D-Ribulose 1,5-bisphosphate. Reaction R01523. No gene is listed for this step.

## Reaction sequence 5 (genes listed for only part of it)
(1) ADP <=> dADP. dADP + Thioredoxin disulfide + H2O <=> Thioredoxin + ADP (R02017, EC 1.17.4.1). Catalysed by ribonucleoside-diphosphate reductase alpha chain: MDIS_00735; ribonucleoside-diphosphate reductase beta chain: MDIS_00725.
(2) dADP <=> dATP. Reaction R01137. No gene is listed for this step.
(3) New starting compound: GDP <=> dGDP. dGDP + Thioredoxin disulfide + H2O <=> GDP + Thioredoxin (R02019, EC 1.17.4.1). Catalysed by ribonucleoside-diphosphate reductase alpha chain: MDIS_00735; ribonucleoside-diphosphate reductase beta chain: MDIS_00725.
(4) dGDP <=> dGTP. Reaction R01857. No gene is listed for this step.
(5) New starting compound: CDP <=> dCDP. dCDP + Thioredoxin disulfide + H2O <=> Thioredoxin + CDP (R02024, EC 1.17.4.1). Catalysed by ribonucleoside-diphosphate reductase alpha chain: MDIS_00735; ribonucleoside-diphosphate reductase beta chain: MDIS_00725.
(6) dCDP <=> dCTP. Reaction R02326. No gene is listed for this step.
(7) New starting compound: UDP <=> dUDP. dUDP + Thioredoxin disulfide + H2O <=> Thioredoxin + UDP (R02018, EC 1.17.4.1). Catalysed by ribonucleoside-diphosphate reductase alpha chain: MDIS_00735; ribonucleoside-diphosphate reductase beta chain: MDIS_00725.
(8) dUDP <=> dUTP. Reaction R02331. No gene is listed for this step.

## Reaction sequence 6 (genes listed for only part of it)
(1) Ascorbate <=> L-Ascorbate 6-phosphate. Protein N(pi)-phospho-L-histidine + Ascorbate <=> Protein histidine + L-Ascorbate 6-phosphate (R07671, EC 2.7.1.194). Catalysed by ascorbate PTS system EIIA or EIIAB component: MDIS_00825, MDIS_01900; ascorbate PTS system EIIB component: MDIS_00830, MDIS_01895; ascorbate PTS system EIIC component: MDIS_00835, MDIS_01890.
(2) L-Ascorbate 6-phosphate <=> 3-Dehydro-L-gulonate 6-phosphate. Reaction R07677. No gene is listed for this step.
(3) 3-Dehydro-L-gulonate 6-phosphate <=> L-Xylulose 5-phosphate. 3-Dehydro-L-gulonate 6-phosphate + H+ <=> L-Xylulose 5-phosphate + CO2 (R07125, EC 4.1.1.85). Catalysed by 3-dehydro-L-gulonate-6-phosphate decarboxylase: ulaD (MDIS_02400).
(4) L-Xylulose 5-phosphate <=> L-Ribulose 5-phosphate. L-Ribulose 5-phosphate <=> L-Xylulose 5-phosphate (R03244, EC 5.1.3.22). Catalysed by L-ribulose-5-phosphate 3-epimerase: MDIS_02405.
(5) L-Ribulose 5-phosphate <=> D-Xylulose 5-phosphate (R05850, EC 5.1.3.4). Catalysed by L-ribulose-5-phosphate 4-epimerase: araD (MDIS_02410).

## Reaction sequence 7 (genes listed for only part of it)
(1) UMP <=> UDP. ATP + UMP <=> ADP + UDP (R00158, EC 2.7.4.22). Catalysed by uridylate kinase: MDIS_03490.
(2) UDP <=> UTP. Reaction R00156. No gene is listed for this step.
(3) UTP <=> CTP. ATP + UTP + Ammonia <=> ADP + Orthophosphate + CTP (R00571, EC 6.3.4.2). Catalysed by CTP synthase: MDIS_01345. Alternatively: ATP + UTP + L-Glutamine + H2O <=> ADP + Orthophosphate + CTP + L-Glutamate (R00573, EC 6.3.4.2). Catalysed by CTP synthase: MDIS_01345.
(4) CTP <=> CDP. Reaction R00570. No gene is listed for this step.

## Further reactions
GTP <=> Formamidopyrimidine nucleoside triphosphate. GTP + H2O <=> Formamidopyrimidine nucleoside triphosphate (R00428, EC 3.5.4.16). Catalysed by GTP cyclohydrolase I: MDIS_00275.
Formamidopyrimidine nucleoside triphosphate <=> 2,5-Diaminopyrimidine nucleoside triphosphate. Formamidopyrimidine nucleoside triphosphate + H2O <=> 2,5-Diaminopyrimidine nucleoside triphosphate + Formate (R05046, EC 3.5.4.16). Catalysed by GTP cyclohydrolase I: MDIS_00275.
2,5-Diaminopyrimidine nucleoside triphosphate <=> 2,5-Diamino-6-(5'-triphosphoryl-3',4'-trihydroxy-2'-oxopentyl)-amino-4-oxopyrimidine (R05048, EC 3.5.4.16). Catalysed by GTP cyclohydrolase I: MDIS_00275.
2,5-Diamino-6-(5'-triphosphoryl-3',4'-trihydroxy-2'-oxopentyl)-amino-4-oxopyrimidine <=> 7,8-Dihydroneopterin 3'-triphosphate. 7,8-Dihydroneopterin 3'-triphosphate + H2O <=> 2,5-Diamino-6-(5'-triphosphoryl-3',4'-trihydroxy-2'-oxopentyl)-amino-4-oxopyrimidine (R04639, EC 3.5.4.16). Catalysed by GTP cyclohydrolase I: MDIS_00275.
L-Methionine <=> S-Adenosyl-L-methionine. Orthophosphate + Diphosphate + S-Adenosyl-L-methionine <=> ATP + L-Methionine + H2O (R00177, EC 2.5.1.6). Catalysed by S-adenosylmethionine synthetase: MDIS_01790.
5'-Methylthioadenosine <=> 5-Methylthio-D-ribose. 5'-Methylthioadenosine + H2O <=> Adenine + 5-Methylthio-D-ribose (R01401, EC 3.2.2.9). Catalysed by adenosylhomocysteine nucleosidase: MDIS_01945.
Glycine <=> L-Serine. 5,10-Methylenetetrahydrofolate + Glycine + H2O <=> Tetrahydrofolate + L-Serine (R00945, EC 2.1.2.1). Catalysed by glycine hydroxymethyltransferase: glyA (MDIS_00765).
alpha-D-Glucose 6-phosphate <=> beta-D-Glucose 6-phosphate (R02739, EC 5.3.1.9). Catalysed by glucose-6-phosphate isomerase: MDIS_03515.
L-Glutamate <=> L-Glutamyl-tRNA(Glu). tRNA(Glu) + L-Glutamate + ATP <=> L-Glutamyl-tRNA(Glu) + Diphosphate + AMP (R05578, EC 6.1.1.24). Catalysed by nondiscriminating glutamyl-tRNA synthetase: MDIS_01010.
Glycine <=> Ammonia. Glycine + Tetrahydrofolate + NAD+ <=> 5,10-Methylenetetrahydrofolate + Ammonia + CO2 + NADH + H+ (R01221, EC 1.4.1.27). Catalysed by dihydrolipoyl dehydrogenase: MDIS_02545, MDIS_03105.
Uridine <=> alpha-D-Ribose 1-phosphate. Uridine + Orthophosphate <=> Uracil + alpha-D-Ribose 1-phosphate (R01876, EC 2.4.2.2). Catalysed by pyrimidine-nucleoside phosphorylase: deoA (MDIS_02275).
Guanosine <=> alpha-D-Ribose 1-phosphate. Guanosine + Orthophosphate <=> Guanine + alpha-D-Ribose 1-phosphate (R02147, EC 2.4.2.1). Catalysed by purine-nucleoside phosphorylase: MDIS_02280.
Riboflavin <=> FMN. ATP + Riboflavin <=> ADP + FMN (R00549, EC 2.7.1.26). Catalysed by riboflavin kinase / FMN adenylyltransferase: MDIS_01365.
FMN <=> FAD. ATP + FMN <=> Diphosphate + FAD (R00161, EC 2.7.7.2). Catalysed by riboflavin kinase / FMN adenylyltransferase: MDIS_01365.
Nicotinate D-ribonucleotide <=> Deamino-NAD+. ATP + Nicotinate D-ribonucleotide <=> Diphosphate + Deamino-NAD+ (R03005, EC 2.7.7.18). Catalysed by nicotinate-nucleotide adenylyltransferase: MDIS_01940.
Deamino-NAD+ <=> NAD+. ATP + Deamino-NAD+ + Ammonia <=> AMP + Diphosphate + NAD+ (R00189, EC 6.3.1.5). Catalysed by NAD+ synthase: MDIS_02330.
Enzyme N6-(dihydrolipoyl)lysine <=> Enzyme N6-(lipoyl)lysine. Enzyme N6-(dihydrolipoyl)lysine + NAD+ <=> Enzyme N6-(lipoyl)lysine + NADH + H+ (R07618, EC 1.8.1.4). Catalysed by dihydrolipoyl dehydrogenase: MDIS_02545, MDIS_03105.
D-Fructose 6-phosphate <=> D-Mannose 6-phosphate. D-Mannose 6-phosphate <=> D-Fructose 6-phosphate (R00772, EC 5.3.1.8). Catalysed by mannose-6-phosphate isomerase: MDIS_02785.
Inosine <=> Hypoxanthine. Inosine + Orthophosphate <=> Hypoxanthine + alpha-D-Ribose 1-phosphate (R01863, EC 2.4.2.1). Catalysed by purine-nucleoside phosphorylase: MDIS_02280.
Thiamin monophosphate <=> Thiamine. Thiamin monophosphate + H2O <=> Thiamine + Orthophosphate (R02135, EC 3.1.3.100). Catalysed by ribosome biogenesis GTPase / thiamine phosphate phosphatase: MDIS_03640.
S-Adenosyl-L-homocysteine <=> S-Ribosyl-L-homocysteine. S-Adenosyl-L-homocysteine + H2O <=> S-Ribosyl-L-homocysteine + Adenine (R00194, EC 3.2.2.9). Catalysed by adenosylhomocysteine nucleosidase: MDIS_01945.
dTMP <=> dTDP. ATP + dTMP <=> ADP + dTDP (R02094, EC 2.7.4.9). Catalysed by dTMP kinase: MDIS_03585.
AMP <=> ADP. ATP + AMP <=> 2 ADP (R00127, EC 2.7.4.3). Catalysed by adenylate kinase: MDIS_01640.
GMP <=> GDP. ATP + GMP <=> ADP + GDP (R00332, EC 2.7.4.8). Catalysed by guanylate kinase: MDIS_03645.
Dihydrolipoylprotein <=> Lipoylprotein. Dihydrolipoylprotein + NAD+ <=> Lipoylprotein + NADH + H+ (R03815, EC 1.8.1.4). Catalysed by dihydrolipoyl dehydrogenase: MDIS_02545, MDIS_03105.
1-Acyl-sn-glycerol 3-phosphate <=> Phosphatidate. Phosphatidate + CoA <=> 1-Acyl-sn-glycerol 3-phosphate + Acyl-CoA (R02241, EC 2.3.1.51). Catalysed by 1-acyl-sn-glycerol-3-phosphate acyltransferase: MDIS_03985.
Phosphatidate <=> CDP-diacylglycerol. CTP + Phosphatidate <=> Diphosphate + CDP-diacylglycerol (R01799, EC 2.7.7.41). Catalysed by phosphatidate cytidylyltransferase: MDIS_03500.
Starch <=> D-Glucose 1-phosphate. Starch + Orthophosphate <=> Amylose + D-Glucose 1-phosphate (R02111, EC 2.4.1.1). Catalysed by pullulanase: MDIS_02920.
D-Ribose 5-phosphate <=> 5-Phospho-alpha-D-ribose 1-diphosphate. ATP + D-Ribose 5-phosphate <=> AMP + 5-Phospho-alpha-D-ribose 1-diphosphate (R01049, EC 2.7.6.1). Catalysed by ribose-phosphate pyrophosphokinase: MDIS_03860.
2-Oxoadipate <=> Glutaryl-CoA. 2-Oxoadipate + CoA + NAD+ <=> Glutaryl-CoA + CO2 + NADH + H+ (R01933, EC 1.2.1.-). Catalysed by dihydrolipoyl dehydrogenase: MDIS_02545, MDIS_03105.
Octanoic acid <=> [Lipoyl-carrier protein E2]-N6-octanoyl-L-lysine. ATP + Octanoic acid + Lipoyl-carrier protein E2 <=> [Lipoyl-carrier protein E2]-N6-octanoyl-L-lysine + AMP + Diphosphate (R12429, EC 6.3.1.20). Catalysed by lipoate---protein ligase: MDIS_03610, MDIS_03760.
Propanoyl-CoA <=> Propanoyl phosphate. Propanoyl-CoA + Orthophosphate <=> Propanoyl phosphate + CoA (R00921, EC 2.3.1.8). Catalysed by phosphate acetyltransferase: MDIS_02210.
Pyruvate <=> Acetyl-CoA. Pyruvate + CoA + NAD+ <=> Acetyl-CoA + CO2 + NADH + H+ (R00209, EC 1.2.1.104). Catalysed by pyruvate dehydrogenase E1 component subunit alpha: MDIS_03380; pyruvate dehydrogenase E1 component subunit beta: MDIS_03375; dihydrolipoyl dehydrogenase: MDIS_02545, MDIS_03105; pyruvate dehydrogenase E2 component (dihydrolipoyllysine-residue acetyltransferase): MDIS_02550.
Pyruvate <=> (S)-Lactate. (S)-Lactate + NAD+ <=> Pyruvate + NADH + H+ (R00703, EC 1.1.1.27). Catalysed by L-lactate dehydrogenase: MDIS_00980, MDIS_02340.
Phosphoenolpyruvate <=> Pyruvate. Nucleoside triphosphate + Pyruvate <=> NDP + Phosphoenolpyruvate (R02320, EC 2.7.1.40). Catalysed by pyruvate kinase: MDIS_00915.
2-Oxoglutarate <=> Succinyl-CoA. 2-Oxoglutarate + CoA + NAD+ <=> Succinyl-CoA + CO2 + NADH + H+ (R08549, EC 1.2.1.105). Catalysed by dihydrolipoyl dehydrogenase: MDIS_02545, MDIS_03105.
GDP <=> GTP. GTP + Pyruvate <=> GDP + Phosphoenolpyruvate (R00430, EC 2.7.1.40). Catalysed by pyruvate kinase: MDIS_00915.
Guanine <=> GMP. GMP + Diphosphate <=> Guanine + 5-Phospho-alpha-D-ribose 1-diphosphate (R01229, EC 2.4.2.8). Catalysed by hypoxanthine phosphoribosyltransferase: MDIS_03570.
Xanthine <=> Xanthosine 5'-phosphate. Xanthosine 5'-phosphate + Diphosphate <=> Xanthine + 5-Phospho-alpha-D-ribose 1-diphosphate (R02142, EC 2.4.2.8). Catalysed by hypoxanthine phosphoribosyltransferase: MDIS_03570.
Xanthosine <=> Xanthine. Xanthosine + Orthophosphate <=> Xanthine + alpha-D-Ribose 1-phosphate (R02297, EC 2.4.2.1). Catalysed by purine-nucleoside phosphorylase: MDIS_02280.
Deoxyguanosine <=> Guanine. Deoxyguanosine + Orthophosphate <=> Guanine + 2-Deoxy-D-ribose 1-phosphate (R01969, EC 2.4.2.1). Catalysed by purine-nucleoside phosphorylase: MDIS_02280.
Adenosine <=> Adenine. Adenosine + Orthophosphate <=> Adenine + alpha-D-Ribose 1-phosphate (R01561, EC 2.4.2.1). Catalysed by purine-nucleoside phosphorylase: MDIS_02280.
AMP <=> Adenine. AMP + Diphosphate <=> Adenine + 5-Phospho-alpha-D-ribose 1-diphosphate (R00190, EC 2.4.2.7). Catalysed by adenine phosphoribosyltransferase: MDIS_03390.
dATP <=> dADP. dATP + Pyruvate <=> dADP + Phosphoenolpyruvate (R01138, EC 2.7.1.40). Catalysed by pyruvate kinase: MDIS_00915.
dADP <=> dAMP. ATP + dAMP <=> ADP + dADP (R01547, EC 2.7.4.3). Catalysed by adenylate kinase: MDIS_01640.
Deoxyadenosine <=> Adenine. Deoxyadenosine + Orthophosphate <=> Adenine + 2-Deoxy-D-ribose 1-phosphate (R02557, EC 2.4.2.1). Catalysed by purine-nucleoside phosphorylase: MDIS_02280.
1-(5'-Phosphoribosyl)-5-amino-4-imidazolecarboxamide <=> 5-Amino-4-imidazolecarboxyamide. 1-(5'-Phosphoribosyl)-5-amino-4-imidazolecarboxamide + Diphosphate <=> 5-Amino-4-imidazolecarboxyamide + 5-Phospho-alpha-D-ribose 1-diphosphate (R04378, EC 2.4.2.7). Catalysed by adenine phosphoribosyltransferase: MDIS_03390.
Hypoxanthine <=> Deoxyinosine. Deoxyinosine + Orthophosphate <=> Hypoxanthine + 2-Deoxy-D-ribose 1-phosphate (R02748, EC 2.4.2.1). Catalysed by purine-nucleoside phosphorylase: MDIS_02280.
IMP <=> Hypoxanthine. IMP + Diphosphate <=> Hypoxanthine + 5-Phospho-alpha-D-ribose 1-diphosphate (R01132, EC 2.4.2.8). Catalysed by hypoxanthine phosphoribosyltransferase: MDIS_03570.
D-Fructose 1-phosphate <=> Glycerone phosphate. D-Fructose 1-phosphate <=> Glycerone phosphate + D-Glyceraldehyde (R02568, EC 4.1.2.13). Catalysed by fructose-bisphosphate aldolase, class II: MDIS_00070.
D-Fructose <=> D-Fructose 1-phosphate. Protein N(pi)-phospho-L-histidine + D-Fructose <=> Protein histidine + D-Fructose 1-phosphate (R03232, EC 2.7.1.202). Catalysed by fructose PTS system EIIBC or EIIC component: MDIS_02795.
alpha-D-Glucose 6-phosphate <=> alpha-D-Glucose. Protein N(pi)-phospho-L-histidine + D-Glucose <=> Protein histidine + alpha-D-Glucose 6-phosphate (R02738, EC 2.7.1.199). Catalysed by glucose PTS system EIICBA or EIICB component: MDIS_00520.
Cytidine <=> Uridine. Cytidine + H2O <=> Uridine + Ammonia (R01878, EC 3.5.4.5). Catalysed by cytidine deaminase: MDIS_00625.
Cytidine <=> Cytosine. Cytidine + Orthophosphate <=> Cytosine + alpha-D-Ribose 1-phosphate (R02296, EC 2.4.2.2). Catalysed by pyrimidine-nucleoside phosphorylase: deoA.
CDP <=> CMP. ATP + CMP <=> ADP + CDP (R00512, EC 2.7.4.25). Catalysed by CMP/dCMP kinase: MDIS_00320.
dUDP <=> dUMP. ATP + dUMP <=> ADP + dUDP (R02098, EC 2.7.4.9). Catalysed by dTMP kinase: MDIS_03585.
L-Serine <=> 5,10-Methylenetetrahydromethanopterin. L-Serine + 5,6,7,8-Tetrahydromethanopterin <=> 5,10-Methylenetetrahydromethanopterin + Glycine + H2O (R09099, EC 2.1.2.1). Catalysed by glycine hydroxymethyltransferase: glyA.
alpha-D-Ribose 1-phosphate <=> D-Ribose 5-phosphate (R01057, EC 5.4.2.7). Catalysed by phosphopentomutase: MDIS_00605.
UMP <=> Uracil. UMP + Diphosphate <=> Uracil + 5-Phospho-alpha-D-ribose 1-diphosphate (R00966, EC 2.4.2.9). Catalysed by uracil phosphoribosyltransferase: MDIS_02265.
Thiamin diphosphate <=> Thiamin monophosphate. Thiamin diphosphate + H2O <=> Thiamin monophosphate + Orthophosphate (R00615, EC 3.6.1.-). Catalysed by ribosome biogenesis GTPase / thiamine phosphate phosphatase: MDIS_03640.
Thiamin diphosphate <=> Thiamin triphosphate. Thiamin diphosphate + ADP <=> Thiamin triphosphate + AMP (R11319, EC 2.7.4.3). Catalysed by adenylate kinase: MDIS_01640.
Nicotinate D-ribonucleotide <=> Nicotinate. Nicotinate D-ribonucleotide + Diphosphate + ADP + Orthophosphate <=> Nicotinate + 5-Phospho-alpha-D-ribose 1-diphosphate + ATP + H2O + H+ (R01724, EC 6.3.4.21). Catalysed by nicotinate phosphoribosyltransferase: MDIS_02110.
Nicotinate D-ribonucleoside <=> Nicotinate. Nicotinate D-ribonucleoside + Orthophosphate <=> Nicotinate + alpha-D-Ribose 1-phosphate + H+ (R02295, EC 2.4.2.1). Catalysed by purine-nucleoside phosphorylase: MDIS_02280.
dGDP <=> dGTP. dGTP + Pyruvate <=> dGDP + Phosphoenolpyruvate (R01858, EC 2.7.1.40). Catalysed by pyruvate kinase: MDIS_00915.
dGDP <=> dGMP. ATP + dGMP <=> ADP + dGDP (R02090, EC 2.7.4.8). Catalysed by guanylate kinase: MDIS_03645.
dCDP <=> dCMP. ATP + dCMP <=> ADP + dCDP (R01665, EC 2.7.4.25). Catalysed by CMP/dCMP kinase: MDIS_00320.
Thymine <=> Thymidine. Thymidine + Orthophosphate <=> Thymine + 2-Deoxy-D-ribose 1-phosphate (R01570, EC 2.4.2.2). Catalysed by pyrimidine-nucleoside phosphorylase: deoA.
Thymidine <=> dTMP. ATP + Thymidine <=> ADP + dTMP (R01567, EC 2.7.1.21). Catalysed by thymidine kinase: MDIS_00505.
N-Acetylneuraminate <=> N-Acetyl-D-mannosamine. N-Acetylneuraminate <=> N-Acetyl-D-mannosamine + Pyruvate (R01811, EC 4.1.3.3). Catalysed by N-acetylneuraminate lyase: MDIS_01470.
Propanoate <=> Propanoyl phosphate. ATP + Propanoate <=> ADP + Propanoyl phosphate (R01353, EC 2.7.2.1). Catalysed by acetate kinase: MDIS_02205.
D-Tagatose 6-phosphate <=> D-Tagatose 1,6-bisphosphate. D-Tagatose 6-phosphate + ATP <=> D-Tagatose 1,6-bisphosphate + ADP (R03236, EC 2.7.1.11). Catalysed by 6-phosphofructokinase 1: MDIS_03415.
D-Tagatose 6-phosphate <=> D-Tagatose 1,6-bisphosphate. CTP + D-Tagatose 6-phosphate <=> CDP + D-Tagatose 1,6-bisphosphate (R03237, EC 2.7.1.11). Catalysed by 6-phosphofructokinase 1: MDIS_03415.
D-Tagatose 6-phosphate <=> D-Tagatose 1,6-bisphosphate. UTP + D-Tagatose 6-phosphate <=> UDP + D-Tagatose 1,6-bisphosphate (R03238, EC 2.7.1.11). Catalysed by 6-phosphofructokinase 1: MDIS_03415.
D-Tagatose 6-phosphate <=> D-Tagatose 1,6-bisphosphate. ITP + D-Tagatose 6-phosphate <=> IDP + D-Tagatose 1,6-bisphosphate (R03239, EC 2.7.1.11). Catalysed by 6-phosphofructokinase 1: MDIS_03415.
3'-Phosphoadenylyl sulfate <=> Adenylyl sulfate. 3'-Phosphoadenylyl sulfate + H2O <=> Adenylyl sulfate + Orthophosphate (R00508, EC 3.1.3.7). Catalysed by bifunctional oligoribonuclease and PAP phosphatase NrnA: MDIS_00025, MDIS_00030.
sn-Glycerol 3-phosphate <=> Glycerol. ATP + Glycerol <=> ADP + sn-Glycerol 3-phosphate (R00847, EC 2.7.1.30). Catalysed by glycerol kinase: glpK (MDIS_03215).
sn-Glycerol 3-phosphate <=> Glycerone phosphate. sn-Glycerol 3-phosphate + FAD <=> Glycerone phosphate + FADH2 (R00848, EC 1.1.5.3). Catalysed by glycerol-3-phosphate dehydrogenase: MDIS_03200.
N-Acetyl-D-glucosamine 6-phosphate <=> D-Glucosamine 6-phosphate. N-Acetyl-D-glucosamine 6-phosphate + H2O <=> D-Glucosamine 6-phosphate + Acetate (R02059, EC 3.5.1.25). Catalysed by N-acetylglucosamine-6-phosphate deacetylase: MDIS_03060.
N-Acetyl-D-glucosamine 6-phosphate <=> N-Acetyl-D-mannosamine 6-phosphate (R02087, EC 5.1.3.9). Catalysed by N-acylglucosamine-6-phosphate 2-epimerase: MDIS_01460.
CDP-diacylglycerol <=> Phosphatidylglycerophosphate. CDP-diacylglycerol + sn-Glycerol 3-phosphate <=> CMP + Phosphatidylglycerophosphate (R01801, EC 2.7.8.5). Catalysed by CDP-diacylglycerol---glycerol-3-phosphate 3-phosphatidyltransferase: MDIS_01340.
Cardiolipin <=> Phosphatidylglycerol. 2 Phosphatidylglycerol <=> Cardiolipin + Glycerol (R07390, EC 2.7.8.-). Catalysed by cardiolipin synthase A/B: MDIS_00145.
D-Glucose 6-phosphate <=> D-Fructose 6-phosphate (R00771, EC 5.3.1.9). Catalysed by glucose-6-phosphate isomerase: MDIS_03515.
Cys-Gly <=> Glycine + L-Cysteine. Cys-Gly + H2O <=> L-Cysteine + Glycine (R00899, EC 3.4.11.1). Catalysed by leucyl aminopeptidase: MDIS_02375.
R-S-Cysteinylglycine <=> S-Substituted L-cysteine. R-S-Cysteinylglycine + H2O <=> S-Substituted L-cysteine + Glycine (R04951, EC 3.4.11.1). Catalysed by leucyl aminopeptidase: MDIS_02375.
D-Mannitol 1-phosphate <=> D-Fructose 6-phosphate. D-Mannitol 1-phosphate + NAD+ <=> D-Fructose 6-phosphate + NADH + H+ (R00758, EC 1.1.1.17). Catalysed by mannitol-1-phosphate 5-dehydrogenase: MDIS_00880.
Nicotinamide-beta-riboside <=> Nicotinamide. Nicotinamide-beta-riboside + Orthophosphate <=> Nicotinamide + alpha-D-Ribose 1-phosphate (R02294, EC 2.4.2.1). Catalysed by purine-nucleoside phosphorylase: MDIS_02280.
Nicotinamide D-ribonucleotide <=> NAD+. ATP + Nicotinamide D-ribonucleotide <=> Diphosphate + NAD+ (R00137, EC 2.7.7.18). Catalysed by nicotinate-nucleotide adenylyltransferase: MDIS_01940.
Deoxycytidine <=> Deoxyuridine. Deoxycytidine + H2O <=> Deoxyuridine + Ammonia (R02485, EC 3.5.4.5). Catalysed by cytidine deaminase: MDIS_00625.
Deoxyuridine <=> dUMP. ATP + Deoxyuridine <=> ADP + dUMP (R02099, EC 2.7.1.21). Catalysed by thymidine kinase: MDIS_00505.
Deoxyuridine <=> Uracil. Deoxyuridine + Orthophosphate <=> Uracil + 2-Deoxy-D-ribose 1-phosphate (R02484, EC 2.4.2.2, 2.4.2.1). Catalysed by pyrimidine-nucleoside phosphorylase: deoA; purine-nucleoside phosphorylase: MDIS_02280.
Mannitol <=> D-Mannitol 1-phosphate. Protein N(pi)-phospho-L-histidine + Mannitol <=> Protein histidine + D-Mannitol 1-phosphate (R02704, EC 2.7.1.197). Catalysed by mannitol PTS system EIIA component: MDIS_00885; mannitol PTS system EIICBA or EIICB component: MDIS_00875.
beta-D-Fructose 6-phosphate <=> alpha-D-Glucose 6-phosphate. alpha-D-Glucose 6-phosphate <=> beta-D-Fructose 6-phosphate (R02740, EC 5.3.1.9). Catalysed by glucose-6-phosphate isomerase: MDIS_03515.
2-Deoxy-D-ribose 1-phosphate <=> 2-Deoxy-D-ribose 5-phosphate (R02749, EC 5.4.2.7). Catalysed by phosphopentomutase: MDIS_00605.
2-Deoxy-D-ribose 5-phosphate <=> D-Glyceraldehyde 3-phosphate. 2-Deoxy-D-ribose 5-phosphate <=> D-Glyceraldehyde 3-phosphate + Acetaldehyde (R01066, EC 4.1.2.4). Catalysed by deoxyribose-phosphate aldolase: MDIS_02270.
3-Mercaptolactate <=> Mercaptopyruvate. 3-Mercaptolactate + NAD+ <=> Mercaptopyruvate + NADH + H+ (R03104, EC 1.1.1.27). Catalysed by L-lactate dehydrogenase: MDIS_00980, MDIS_02340.
2',3'-Cyclic AMP <=> 3'-AMP. 2',3'-Cyclic AMP + H2O <=> 3'-AMP (R03537, EC 3.1.4.16). Catalysed by 2',3'-cyclic-nucleotide 2'-phosphodiesterase: MDIS_01760.
2',3'-Cyclic UMP <=> 3'-UMP. 2',3'-Cyclic UMP + H2O <=> 3'-UMP (R03538, EC 3.1.4.16). Catalysed by 2',3'-cyclic-nucleotide 2'-phosphodiesterase: MDIS_01760.
D-Allose 6-phosphate <=> D-Allulose 6-phosphate (R09030, EC 5.3.1.6). Catalysed by ribose 5-phosphate isomerase B: MDIS_00795.
L-Selenocysteine <=> L-Alanine + Hydrogen selenide. L-Selenocysteine + Reduced acceptor <=> Hydrogen selenide + L-Alanine + Acceptor (R03599, EC 4.4.1.16). Catalysed by cysteine desulfurase / selenocysteine lyase: MDIS_00585.
Glutaminyl-tRNA <=> L-Glutamyl-tRNA(Gln). Glutaminyl-tRNA + L-Glutamate + Orthophosphate + ADP <=> L-Glutamyl-tRNA(Gln) + L-Glutamine + ATP + H2O (R03905, EC 6.3.5.7). Catalysed by aspartyl-tRNA(Asn)/glutamyl-tRNA(Gln) amidotransferase subunit A: MDIS_00085; aspartyl-tRNA(Asn)/glutamyl-tRNA(Gln) amidotransferase subunit B: MDIS_00090.
L-Glutamyl-tRNA(Gln) <=> L-Glutamate. ATP + L-Glutamate + tRNA(Gln) <=> AMP + Diphosphate + L-Glutamyl-tRNA(Gln) (R03651, EC 6.1.1.24). Catalysed by nondiscriminating glutamyl-tRNA synthetase: MDIS_01010.
2',3'-Cyclic CMP <=> 3'-CMP. 2',3'-Cyclic CMP + H2O <=> 3'-CMP (R03929, EC 3.1.4.16). Catalysed by 2',3'-cyclic-nucleotide 2'-phosphodiesterase: MDIS_01760.
L-Selenomethionine <=> Selenomethionyl-tRNA(Met). ATP + L-Selenomethionine + tRNA(Met) <=> AMP + Diphosphate + Selenomethionyl-tRNA(Met) (R04773, EC 6.1.1.10). Catalysed by methionyl-tRNA synthetase: MDIS_02120.
2',3'-Cyclic GMP <=> Guanosine 3'-phosphate. 2',3'-Cyclic GMP + H2O <=> Guanosine 3'-phosphate (R05135, EC 3.1.4.16). Catalysed by 2',3'-cyclic-nucleotide 2'-phosphodiesterase: MDIS_01760.
(R)-Lipoate <=> Lipoyl-AMP. ATP + (R)-Lipoate <=> Diphosphate + Lipoyl-AMP (R07770, EC 6.3.1.20). Catalysed by lipoate---protein ligase: MDIS_03610, MDIS_03760.
Propan-2-ol <=> Acetone. Propan-2-ol + NAD+ <=> Acetone + NADH + H+ (R10703, EC 1.1.1.-). Catalysed by alcohol dehydrogenase: MDIS_02670.
(R)-Lipoate <=> Enzyme N6-(lipoyl)lysine. ATP + (R)-Lipoate + [Lipoyl-carrier protein]-L-lysine <=> Protein N6-(lipoyl)lysine + AMP + Diphosphate (R11143, EC 6.3.1.20). Catalysed by lipoate---protein ligase: MDIS_03610, MDIS_03760.
(R)-Lipoate <=> Lipoylprotein. ATP + (R)-Lipoate + Glycine cleavage system H <=> Lipoylprotein + AMP + Diphosphate (R12433, EC 6.3.1.20). Catalysed by lipoate---protein ligase: MDIS_03610, MDIS_03760.
Dihydrolipoate <=> Dihydrolipoyl-AMP. ATP + Dihydrolipoate <=> Dihydrolipoyl-AMP + Diphosphate (R12434). Catalysed by lipoate---protein ligase: MDIS_03610, MDIS_03760.

## Other genes on the map
MDIS_00200: ATP synthase subunit B [K02109]
MDIS_00195: ATP F0F1 synthase subunit C [K02110]
MDIS_00210: ATP F0F1 synthase subunit alpha [K02111; EC 7.1.2.2, 7.2.2.1]
MDIS_02860: ATP F0F1 synthase subunit alpha [K02111; EC 7.1.2.2, 7.2.2.1]
MDIS_00220: ATP F0F1 synthase subunit beta [K02112; EC 7.1.2.2, 7.2.2.1]
MDIS_02865: ATP synthase F0F1 subunit beta [K02112; EC 7.1.2.2, 7.2.2.1]
MDIS_00205: ATP synthase F0F1 subunit delta [K02113]
MDIS_00215: ATP synthase F1 subunit gamma [K02115]
MDIS_03025: glucosamine-6-phosphate deaminase [K02564; EC 3.5.99.6]

Name of this pathway: Metabolic pathways - Mesomycoplasma dispar
KEGG pathway mds01100
Class: Pathway map

## Modules complete in this genome
Glycolysis, core module involving three-carbon compounds (M00002)
PRPP biosynthesis, ribose-5P => PRPP (M00005)
Phosphate acetyltransferase-acetate kinase pathway, acetyl-CoA => acetate (M00579)
Pyruvate oxidation, pyruvate => acetyl-CoA (M00307)

## Related pathways
Glycolysis / Gluconeogenesis; Citrate cycle (TCA cycle); Pentose phosphate pathway; Pentose and glucuronate interconversions; Fructose and mannose metabolism; Ascorbate and aldarate metabolism; Oxidative phosphorylation; Purine metabolism; Pyrimidine metabolism; Glycine, serine and threonine metabolism; Cysteine and methionine metabolism; Valine, leucine and isoleucine degradation; Taurine and hypotaurine metabolism; Selenocompound metabolism; Glutathione metabolism; Starch and sucrose metabolism; Amino sugar and nucleotide sugar metabolism; Glycerolipid metabolism; Glycerophospholipid metabolism; Pyruvate metabolism; Glyoxylate and dicarboxylate metabolism; Propanoate metabolism; Methane metabolism; Carbon fixation by Calvin cycle; Other carbon fixation pathways; Thiamine metabolism; Riboflavin metabolism; Nicotinate and nicotinamide metabolism; Lipoic acid metabolism; Folate biosynthesis
